MetaCyc:5-aminoimidazole ribonucleotide biosynthesis I in an organism or community that the file does not name
Subsystem of Model Exported from COBRA Toolbox (emilpaulitz/PCM), a genome-scale metabolic model of an organism or community that the file does not name. It holds 9 reactions and 5 genes.

1. FGAM_L-glutamate amido-ligase, EC 6.3.5.3
   H2O, water + Adenosine 5-triphosphate + Glutamine + 5-phosphoribosyl-formylglycinamide + 0.447002 prot_standard => Adenosine 5-diphosphate + Orthophosphate + Glutamate + H+, proton + 5-phosphoribosyl-N-formyl glycineamidine  (chloroplast)

2. 5-phosphoribosylamine:diphosphate phospho-alpha-D-ribosyltransferase (glutamate-amidating), EC 2.4.2.14
   Diphosphate, Pyrophosphate + Glutamate + 5-phospho-beta-D-ribosylaminium + 0.00689183 prot_G00493 => H2O, water + Glutamine + 5-Phosphoribosyl 1-pyrophosphate  (chloroplast)
   Genes: ATSah_0_2G18120

3. 5-phosphoribosylamine:diphosphate phospho-alpha-D-ribosyltransferase (glutamate-amidating) (reversible), EC 2.4.2.14
   H2O, water + Glutamine + 5-Phosphoribosyl 1-pyrophosphate + 0.00689183 prot_G00493 => Diphosphate, Pyrophosphate + Glutamate + 5-phospho-beta-D-ribosylaminium  (chloroplast)
   Genes: ATSah_0_2G18120

4. 5-phosphoribosylamine:diphosphate phospho-alpha-D-ribosyltransferase (glutamate-amidating), EC 2.4.2.14
   Diphosphate, Pyrophosphate + Glutamate + 5-phospho-beta-D-ribosylaminium + 0.00678045 prot_G01044 => H2O, water + Glutamine + 5-Phosphoribosyl 1-pyrophosphate  (chloroplast)
   Genes: ATSah_0_4G43070

5. 5-phosphoribosylamine:diphosphate phospho-alpha-D-ribosyltransferase (glutamate-amidating) (reversible), EC 2.4.2.14
   H2O, water + Glutamine + 5-Phosphoribosyl 1-pyrophosphate + 0.00678045 prot_G01044 => Diphosphate, Pyrophosphate + Glutamate + 5-phospho-beta-D-ribosylaminium  (chloroplast)
   Genes: ATSah_0_4G43070

6. 5-phosphoribosylamine:diphosphate phospho-alpha-D-ribosyltransferase (glutamate-amidating), EC 2.4.2.14
   Diphosphate, Pyrophosphate + Glutamate + 5-phospho-beta-D-ribosylaminium + 0.00645459 prot_G01019 => H2O, water + Glutamine + 5-Phosphoribosyl 1-pyrophosphate  (chloroplast)
   Genes: ATSah_0_4G46980

7. 5-phosphoribosylamine:diphosphate phospho-alpha-D-ribosyltransferase (glutamate-amidating) (reversible), EC 2.4.2.14
   H2O, water + Glutamine + 5-Phosphoribosyl 1-pyrophosphate + 0.00645459 prot_G01019 => Diphosphate, Pyrophosphate + Glutamate + 5-phospho-beta-D-ribosylaminium  (chloroplast)
   Genes: ATSah_0_4G46980

8. PRAM_GAR lygase, EC 6.3.4.13
   Adenosine 5-triphosphate + Glycine + 5-phospho-beta-D-ribosylaminium + 1.8631 prot_G00025 => Adenosine 5-diphosphate + Orthophosphate + H+, proton + 5-phosphoribosylglycineamide  (chloroplast)
   Genes: ATSah_0_1G18690

9. 2-Formamido-5-phospo-ribosyl acetamide cyclo-ligase, EC 6.3.3.1
   Adenosine 5-triphosphate + 5-phosphoribosyl-N-formyl glycineamidine + 2.38924 prot_G00811 => Adenosine 5-diphosphate + Orthophosphate + H+, proton + 5-Aminoimidazole ribonucleotide  (chloroplast)
   Genes: ATSah_0_3G50250

Genes: ATSah_0_3G50250, ATSah_0_1G18690, ATSah_0_2G18120, ATSah_0_4G43070, ATSah_0_4G46980